1196184.3 (emmamglass/PATHGENN): Reactions with no subsystem
Organism: Listeria monocytogenes serotype 1/2a str. 08-6997
95 reactions and 150 genes.
The model names genes by KEGG entries, such as lmn:LM5578_2154. These are probably homologs, not this organism's own genes.

- Purine + Ribose 1-phosphate → Nebularine + Phosphate in the cytosol. Purine-Nucleoside:Phosphate Ribosyltransferase (EC 2.4.2.1), encoded by lmn:LM5578_2154 or lmo:lmo1856.
- Glycodeoxycholate + H2O ⇌ Deoxycholate + Glycine in the cytosol. Glycodeoxycholate amidohydrolase (EC 3.5.1.24), encoded by lmn:LM5578_2268 or cbf:CLI_2250.
- 0.5 L-Alanine + 0.25 L-Arginine + 0.5 L-Asparagine + 0.5 L-Aspartate + 0.05 L-Cysteine + 0.25 L-Glutamine + 0.5 L-Glutamate + 0.5 Glycine + 0.05 L-Histidine + 0.5 L-Isoleucine + 0.5 L-Leucine + 0.5 L-Lysine + 0.25 L-Methionine + 0.5 L-Phenylalanine + 0.25 L-Proline + 0.5 L-Serine + 0.5 L-Threonine + 0.05 L-Tryptophan + 0.25 L-Tyrosine + 0.5 L-Valine + H2O + 20 ATP → Protein biosynthesis + 20 ADP + 20 Phosphate in the cytosol. Protein biosynthesis, no gene assigned.
- 0.4 Protein biosynthesis + 0.15 RNA transcription + 0.05 DNA replication + 0.05 Lipid + 0.2 Cell Wall polymer + 0.2 Cofactor Pool + 20 H2O + 20 ATP → Biomass + 20 ADP + 20 Phosphate in the cytosol. Biomass Reaction, no gene assigned.
- Taurodeoxycholate + H2O ⇌ Taurine + Deoxycholate in the cytosol. Taurodeoxycholate amidohydrolase (EC 3.5.1.24), encoded by lmn:LM5578_2268 or cbf:CLI_2250.
- 1,3-Bisphospho-D-glycerate + H2O → 3-Phosphoglycerate + Phosphate + H+ in the cytosol. Acylphosphatase (EC 3.6.1.7), encoded by lmo:lmo1381.
- Monocarboxylic acid amide + H2O ⇌ Carboxylic acid + NH3 in the cytosol. Monocarboxylic acid amide amidohydrolase (EC 3.5.1.4), encoded by fbt:D770_25305 or lagg:B0E33_10030 or lmn:LM5578_0257 or lmn:LM5578_0928.
- Vitamin K + NADH + H+ ⇌ Reduced Vitamin K + NAD in the cytosol. NADH:(quinone-acceptor) oxidoreductase (EC 1.6.5.2), encoded by dgi:Desgi_2643 or lmn:LM5578_1991 or cpip:CJF12_05165 or lmn:LM5578_0470.
- 2 GTP ⇌ cdiGMP + 2 PPi + 2 H+ in the cytosol. Pled (EC 2.7.7.65), encoded by pep:AQ505_20000 or hmr:Hipma_0333 or rpod:E0E05_07375 or noh:G5V57_28515 or mbu:Mbur_1899 or asoc:CB4_03438 or gpi:GPICK_00345 or pca:Pcar_1042 or arp:NIES39_C01090 or gba:J421_2715 or mmaz:MmTuc01_3093 or geb:GM18_3068 or kst:KSMBR1_1896.
- H2O + cdiGMP ⇌ 5'-Phosphoguanylyl(3'->5')guanosine + H+ in the cytosol. Phosphodiesterase (Misleading) (EC 3.1.4.52), encoded by zdf:AN401_00140 or salh:HMF8227_02526 or setc:CFSAN001921_24510 or ecp:ECP_2965.
- O2 + 2 Menaquinol ⇌ 2 H2O + 2 mql7 in the cytosol. menaquinol:O2 oxidoreductase (H+-transporting) (EC 1.10.3.12), encoded by lmo:lmo0014 or lmn:LM5578_3009 or lmo:lmo0015 or lmo:lmo0016.
- D-Glc-beta-(1->4)-Glc-alpha-1-diphospho-ditrans,octacis-undecaprenol + GDP-mannose ⇌ D-Man-alpha-(1->3)-D-Glc-beta-(1->4)-D-Glc-alpha-1-diphospho-ditrans,octacis-undecaprenol + GDP in the cytosol. GDP-mannose:D-Glc-beta-(1->4)-Glc-alpha-1-diphospho-ditrans,octacis-undecaprenol 3-alpha-mannosyltransferase (EC 2.4.1.252), encoded by fes:HER31_17020.
- N-Acetylmuramoyl-Ala + H2O ⇌ N-Acetyl-D-muramoate + L-Alanine in the cytosol. N-Acetylmuramoyl-Ala amidohydrolase (EC 3.5.1.28), encoded by ssr:SALIVB_1124 or bmyo:BG05_4820 or bmq:BMQ_3195 or roc:HF520_02550 or cdj:BFC22_03470 or carc:NY10_944 or lmoq:LM6179_1969 or lmo:lmo1521 or btf:YBT020_15410 or aun:AWM73_00700 or micg:GJV80_20440 or vim:GWK91_06425 or non:NOS3756_29020 or vac:E4Z98_09110 or lmoc:LMOSLCC5850_1289 or lmo:lmo2558 or lmn:LM5578_2889 or bcx:BCA_2566.
- cellobiose 6-phoshate + H2O ⇌ beta-D-Glucose 6-phosphate + beta-D-Glucose in the cytosol. 6-Phospho-Beta-D-Glucosyl-(1->4)-D-Glucose 6-Phosphoglucohydrolase (EC 3.2.1.86), encoded by lmn:LM5578_0097 or sof:NCTC11214_02786 or lmn:LM5578_0087 or lmn:LM5578_0316 or lmn:LM5578_0549 or lmn:LM5578_0357 or lmn:LM5578_0998 or lmo:lmo0739 or lmoe:BN418_0341 or lmo:lmo0018 or lmn:LM5578_0564 or lmn:LM5578_0305 or lmo:lmo0574.
- Fructoselysine 6-phosphate + H2O ⇌ D-Lysine + beta-D-Glucose 6-phosphate in the cytosol. R08125 (EC 3.5.-.-), encoded by alf:CFBP5473_24040.
- Cyanoglycoside + H2O ⇌ Cyanohydrin + D-Glucose in the cytosol. Cyanoglycoside glucohydrolase (EC 3.2.1.21), encoded by now:GBF35_11770 or lmn:LM5578_0406 or noa:BKM31_32915 or lmn:LM5578_1929 or lmn:LM5578_0078.
- CTP + tRNA with a 3' cytidine ⇌ tRNA with a 3' CC + PPi + H+ in the cytosol. CTP:tRNA cytidylyltransferase (EC 2.7.7.72), encoded by cni:Calni_0967 or lhg:JMUB5056_1365 or lmn:LM5578_2106 or hmo:HM1_1881.
- tRNA with a 3' CC + ATP ⇌ tRNA with a 3' CCA end + PPi + H+ in the cytosol. ATP:tRNA adenylyltransferase (EC 2.7.7.72), encoded by cni:Calni_0967 or lhg:JMUB5056_1365 or lmn:LM5578_2106 or hmo:HM1_1881.
- H2S2O3 + O-Acetyl-L-serine + trdrd ⇌ Acetate + H+ + Sulfite + L-Cysteine + trdox in the cytosol. O3-Acetyl-L-serine acetate-lyase (adding hydrogen sulfide) (EC 2.5.1.47, 2.5.1.49), encoded by lmo:lmo0595 or lmo:lmo0223 or tpi:TREPR_0229.
- ATP + Acetate + ACP → PPi + AMP + H+ + Acetyl-ACP in the cytosol. acetate:[acyl-carrier-protein] ligase (AMP-forming) (EC 6.2.1.35), no gene assigned.
- 3 H2O + NADP + H2S ⇌ NADPH + 5 H+ + Sulfite in the cytosol. Hydrogen Sulfide Nadp Oxidoreductase, encoded by vni:VIBNI_B0047 or rpc:RPC_0660.
- L-Cysteine + O-Succinyl-L-homoserine → Cystathionine + Succinate + H+ in the cytosol. O-Succinylhomoserine (Thiol)-Lyase (EC 2.5.1.48), encoded by lmo:lmo1680.
- ATP + L-Tyrosine + L-Cysteine + 1-deoxy-D-xylulose5-phosphate → 4-Hydroxy-benzylalcohol + H2O + CO2 + PPi + AMP + L-Alanine + 2 H+ + 4-Methyl-5--2-phosphoethyl-thiazole in the cytosol. thiazole phosphate synthesis, no gene assigned.
- NAD + 4-Hydroxy-benzylalcohol → p-Hydroxybenzaldehyde + NADH + H+ in the cytosol. 4-hydroxy-benzyl-alcohol dehydrogenase, no gene assigned.
- 14 Farnesylfarnesylgeraniol + 37 1-4-Dihydroxy-2-naphthoate ⇌ 47 2dmmq7 + 27 CO2 + 14 PPi + 135 H+ in the cytosol. R05617_c, encoded by cml:BN424_3470 or lmo:lmo1677.
- H2O + 2 NAD + L-Histidinol ⇌ 2 NADH + 3 H+ + L-Histidine in the cytosol. Histidinol dehydrogenase (EC 1.1.1.23), encoded by lmo:lmo0567.
- Adenylylselenate + ATP ⇌ 3'-Phosphoadenylylselenate + ADP + H+ in the cytosol. ATP:adenylylsulfate 3'-phosphotransferase (EC 2.7.1.25), encoded by pmob:HG718_01310 or rpe:RPE_1761 or nio:NITINOP_1277 or dvn:HQ394_03370 or fer:FNB15_04195 or bsk:BCA52141_I1379.
- NAD + 4-(Phosphonooxy)-threonine → NADH + CO2 + 3-Amino-2-oxopropyl phosphate in the cytosol. 4-(phosphonooxy)threonine:NAD oxidoreductase (EC 1.1.1.262), encoded by rhj:HZY79_12550.
- dTDPglucose ⇌ dTDP-galactose in the cytosol. dTDPglucose 4-epimerase (EC 5.1.3.2), encoded by lmn:LM5578_2672 or mcl:MCCL_0656 or caby:Cabys_1533.
- Adenosine 3-5-bisphosphate + H2O → Phosphate + AMP in the cytosol. 3'(2'),5'-BISPHOSPHATE-NUCLEOTIDASE-RXN (EC 3.1.3.7), encoded by dal:Dalk_2742 or mrb:Mrub_0480 or plz:S4054249_14220 or lmo:lmo1575.
- H+ + 5 PRPP + 3 Quinolinate → 13 CO + 6 PPi + 3 Nicotinate ribonucleotide in the cytosol. Nicotinate Nucleotide Pyrophosphate Phosphoribosyltransferase Carboxylating, encoded by lmn:LM5578_2226.
- Acyl-[acyl-carrier protein] + NADP ⇌ trans-2,3-Dehydroacyl-[acyl-carrier protein] + NADPH + H+ in the cytosol. 1.3.1.10-RXN (EC 1.3.1.104, 1.3.1.39), encoded by lmo:lmo0970 or lmo:lmo1688.
- ATP + N-Acetyl-beta-D-glucosamine ⇌ 2-acetamido-2-deoxy-1-O-phosphonato-alpha-D-glucopyranose + ADP + H+ in the cytosol. ATP:N-acetyl-D-glucosamine 1-phosphotransferase (EC 2.7.1.162), encoded by bmx:BMS_3390 or labp:FJ695_01545 or mro:MROS_1678.
- Dehydroferreirin + NADPH + 2 H+ ⇌ Ferreirin + NADP in the cytosol. ferreirin:NADP+ oxidoreductase (EC 1.3.1.45), encoded by vni:VIBNI_A1944.
- 3-Oxo-2-methylpropanoate + NAD + CoA ⇌ NADH + CO2 + Propionyl-CoA in the cytosol. 2-Methyl-3-oxopropanoate:NAD+ oxidoreductase (CoA-propanoylating) (EC 1.2.1.27), encoded by lmn:LM5578_0417.
- 2-Inosose → D-2,3-Diketo 4-deoxy-epi-inositol + H2O in the cytosol. R05659, encoded by lha:LHA_0081 or eav:EH197_20120.
- 4 Cytochrome c2+ + O2 + 4 H+ ⇌ 4 Cytochrome c3+ + 2 H2O in the cytosol. Cytochrome C Oxidase (EC 1.7.2.1, 1.9.3.1), encoded by dex:HWD60_17585 or hhy:Halhy_4875.
- 2-Dehydro-D-galactonate + NADP ⇌ 2,5-diketo-D-gluconate + NADPH + H+ in the cytosol. 2-dehydro-L-idonate:NADP+ 5-oxidoreductase (EC 1.1.1.274), encoded by aori:SD37_31385 or nsl:BOX37_03250 or lmn:LM5578_0267 or sbh:SBI_02740.
- 5beta-Cholestane-3alpha,7alpha,26-triol + NAD ⇌ 3alpha,7alpha-Dihydroxy-5beta-cholestan-26-al + NADH + H+ in the cytosol. rxn03282 (EC 1.1.1.1), encoded by reh:H16_B1699 or btw:BF38_4662.
- Pyruvate + 2-Hydroxyethyl-ThPP ⇌ (2S)-2-hydroxy-2-methyl-3-oxobutanoate + TPP in the cytosol. (S)-2-Acetolactate pyruvate-lyase (carboxylating) (EC 2.2.1.6), encoded by lmn:LM5578_2185 or lmn:LM5578_2208 or lmo:lmo1985.
- 2-Oxobutyrate + 2-Hydroxyethyl-ThPP ⇌ 2-Aceto-2-hydroxybutanoate + TPP in the cytosol. (S)-2-Aceto-2-hydroxybutanoate pyruvate-lyase (carboxylating) (EC 2.2.1.6), encoded by lmn:LM5578_2185 or lmn:LM5578_2208 or lmo:lmo1985.
- Pyruvate + 2-Hydroxyethyl-ThPP ⇌ TPP + ALCTT in the cytosol. 2-Acetolactate pyruvate-lyase (carboxylating) (EC 2.2.1.6), encoded by lmn:LM5578_2185 or lmn:LM5578_2208 or lmo:lmo1985.
- Cobalt-precorrin 6B + 2 S-Adenosyl-L-methionine ⇌ Cobalt-precorrin 8 + CO2 + 2 S-Adenosyl-homocysteine + H+ in the cytosol. precorrin-6Y C5,15-methyltransferase (decarboxylating) (EC 2.1.1.132), encoded by lmn:LM5578_1269 or sso:SSO2303 or lmo:lmo1195.
- Citrate ⇌ Isocitrate in the cytosol. Aconitate Hydratase, Glyoxysome (EC 4.2.1.3), encoded by lmn:LM5578_1788.
- Base Q + tRNA guanine ⇌ tRNA queuine + Guanine in the cytosol. tRNA-guanine:queuine tRNA-ribosyltransferase (EC 2.4.2.29), encoded by psf:PSE_3210 or lmo:lmo1530.
- Methanol + H2O2 → Formaldehyde + 2 H2O in the cytosol. Methanol Hydrogen Peroxide Oxidoreductase (EC 1.11.1.21, 1.11.1.6, 1.11.1.7), encoded by lmn:LM5578_0074 or rsa:RSal33209_0845.
- N-Acyl-L-homoserine lactone + H2O ⇌ N-Acyl-L-homoserine + H+ in the cytosol. N-acyl-L-homoserine-lactone lactonohydrolase (EC 3.1.1.81), encoded by gac:GACE_1504.
- tRNA uridine + C15812 + ATP ⇌ tRNA containing s2U + C15811 + PPi + AMP in the cytosol. [enzyme]-S-sulfanylcysteine:tRNA-uridine sulfurtransferase(ATP-hydrolysing) (EC 2.8.1.4), encoded by lmo:lmo1512.
- ATP + D-Fructose ⇌ ADP + H+ + D-fructose-6-phosphate in the cytosol. Fructokinase (EC 2.7.1.1, 2.7.1.4), encoded by lmo:lmo0813.
- NADP + 6-O-phosphonato-alpha-D-glucopyranose ⇌ NADPH + H+ + 6-phospho-D-glucono-1-5-lactone in the cytosol. Glucose 6-Phosphate Dehydrogenase (G6P-A) (EC 1.1.1.49), encoded by lmn:LM5578_2179.
- Neurosporene + H2 → zeta-Carotene in the cytosol. Zeta Carotene Hydrogen Donor Oxygen Oxidoreductase, encoded by lmn:LM5578_1082.
- NADH + H+ + Oxidized glutathione ⇌ NAD + 2 GSH in the cytosol. glutathione-disulfide reductase (EC 1.8.1.7), encoded by lmn:LM5578_1574 or lmn:LM5578_0987.
- D-Mannose1-phosphate + ALPHA-D-GLUCOSE → (Glc)1 (Man)1 + Phosphate in the cytosol. 4-O-beta-D-mannopyranosyl-D-glucopyranose:phosphate alpha-D-mannosyltransferase (EC 2.4.1.281), encoded by ahk:NCTC10172_01382.
- S-(3-Methylbutanoyl)-dihydrolipoamide + CoA ⇌ Isovaleryl-CoA + Dihydrolipoamide in the cytosol. Dihydrolipoyllysine-Residue (2-Methylpropanoyl)Transferase, Isovaleryl-Coa Forming (EC 2.3.1.168), encoded by lmn:LM5578_1514.
- NAD + Dihydrolipoamide ⇌ NADH + H+ + Lipoamide in the cytosol. Dihydrolipoamide Dehydrogenase (EC 1.8.1.4), encoded by lmo:lmo1055 or lmn:LM5578_1511.
- 3-Methyl-2-oxobutanoate + Lipoamide + H+ → S-(2-Methylpropionyl)-dihydrolipoamide + CO2 in the cytosol. 3-Methyl-2-Oxobutanoate:Lipoamide Oxidoreductase(Decarboxylating And Acceptor-2-Methylpropanoylating) (EC 1.2.4.4), encoded by sta:STHERM_c19760 or lmn:LM5578_1513 or lmo:lmo1372.
- 2-Oxo-3-methylvalerate + H+ + Lipoamide ⇌ S-(2-Methylbutanoyl)-dihydrolipoamide + CO2 in the cytosol. 2-oxoisovalerate dehydrogenase, putative / 3-methyl-2-oxobutanoate dehydrogenase, putative / branched-chain alpha-keto acid dehydrogenase E1 alpha subunit, putative (EC 1.2.4.4), encoded by sta:STHERM_c19760 or lmn:LM5578_1513 or lmo:lmo1372.
- CoA + S-(2-Methylbutanoyl)-dihydrolipoamide ⇌ 2-Methylbutyryl-CoA + Dihydrolipoamide in the cytosol. Dihydrolipoyllysine-Residue (2-Methylpropanoyl)Transferase, 2-Methylbutanoyl-Coa Forming (EC 2.3.1.168), encoded by lmn:LM5578_1514.
- Pyruvate + H+ + Lipoamide → CO2 + S-Acetyldihydrolipoamide in the cytosol. PYRUVATEDECARB-RXN (EC 1.2.4.1), encoded by lmo:lmo1053 or lmo:lmo1052.
- 1,2-Diacyl-3-O-(alpha-D-glucopyranosyl)-sn-glycerol + UDP-glucose ⇌ Glcalpha1->2Glcalpha1->3acyl2Gro + UDP in the cytosol. Udp-Glucose:1,2-Diacyl-3-O-(Alpha-D-Glucopyranosyl)-Sn-Glycerol (1->2) Glucosyltransferase (EC 2.4.1.208), encoded by str:Sterm_3633.
- L-2-Amino-4-(hydroxymethylphosphinyl)butanoate + Acetyl-CoA ⇌ N-Acetylphinothricin + CoA + H+ in the cytosol. acetyl-CoA:phosphinothricin N-acetyltransferase (EC 2.3.1.183), encoded by saly:E8E00_06170.
- H2O + ATP + Selenomethionine ⇌ Se-Adenosylselenomethionine + Phosphate + PPi + H+ in the cytosol. Atp:L-Selenomethione S-Adenosyltransferase (EC 2.5.1.6), encoded by lmn:LM5578_1811.
- 3 H2O + 3 NADPH + Selenide → 3 NADP + 10 H+ + Selenite in the cytosol. Hydrogen selenide:NADP+ oxidoreductase (EC 1.8.1.2), no gene assigned.
- CTP + Mevalonic acid → H+ + CDP + 5-phosphomevalonate in the cytosol. mevalonate kinase (ctp), no gene assigned.
- H+ + Glycerol-3-phosphate + Palmitoyl-CoA → 1-hexadecanoyl-sn-glycerol 3-phosphate + CoA in the cytosol. Glycerol-3-Phosphate: Acyl-Coa Acyltransferase (16:0) (EC 2.3.1.15), no gene assigned.
- Palmitoyl-CoA + 1-hexadecanoyl-sn-glycerol 3-phosphate → CoA + 1,2-dihexadecanoyl-sn-glycerol 3-phosphate in the cytosol. palmitoyl-1-acylglycerol-3-phosphate O-acyltransferase (EC 2.3.1.51), no gene assigned.
- 1,2-dihexadecanoyl-sn-glycerol 3-phosphate + H2O → 1,2-Diacyl-sn-glycerol dihexadecanoyl + Phosphate + H+ in the cytosol. Phosphatidate phosphatase (n-C16:0) (EC 3.1.3.4), no gene assigned.
- UDP-glucose + 1,2-Diacyl-sn-glycerol dihexadecanoyl → UDP + Monoglucosyl-1,2 dipalmitoylglycerol in the cytosol. palmitoyl-UDP-glucosyltransferase (monoglucosyl), no gene assigned.
- Monoglucosyl-1,2 dipalmitoylglycerol + UDP-glucose → Diglucosyl-1,2 dipalmitoylglycerol + UDP in the cytosol. palmitoyl-UDP-glucosyltransferase (diglucosyl), no gene assigned.
- 0.005 Phosphatidylglycerophosphate ditetradecanoyl + 0.005 Phosphatidylglycerophosphate dihexadecanoyl + 0.005 Phosphatidylglycerol dioctadecanoyl + 0.005 Diglucosyl-1,2 dipalmitoylglycerol + 0.005 Diglucosyl-1,2 dimyristoylglycerol + 0.005 Monoglucosyl-1,2 dipalmitoylglycerol + 0.005 Monoglucosyl-1,2 dimyristoylglycerol → Lipid in the cytosol. Lipid composition, no gene assigned.
- CTP + 1,2-dihexadecanoyl-sn-glycerol 3-phosphate → PPi + H+ + CDP-1,2-dihexadecanoylglycerol in the cytosol. CDP-diacylglycerol synthetase (n-C16:0) (EC 2.7.7.41), no gene assigned.
- CDP-1,2-dihexadecanoylglycerol + Glycerol-3-phosphate → Phosphatidylglycerophosphate dihexadecanoyl + CMP in the cytosol. Phosphatidylglycerol synthase (n-C16:0) (EC 2.7.8.5), no gene assigned.
- 0.005 Mn2+ + 0.005 Ca2+ + 0.005 K+ + 0.005 BIOT + 0.005 PAN + 0.005 Pyridoxol + 0.005 Folate + 0.005 Nicotinamide + 0.005 ABEE + 0.005 Riboflavin + 0.005 Thiamin + 0.005 Co2+ + 0.005 Mg + 0.005 Na+ + 0.005 Fe2+ + 0.005 Cl- + 0.005 Acetyl-CoA + 0.0005 CoA + 0.0005 FAD + 0.005 NAD + 0.005 NADH + 0.005 NADP + 0.005 NADPH + 0.005 ATP + 0.005 ADP + 0.5 Phosphate + 0.005 PPi + 0.005 GTP + 0.005 GDP → Cofactor Pool in the cytosol. Cofactor Pool, no gene assigned.
- Glycerol-3-phosphate + Myristoyl-ACP → 1-tetradecanoyl-sn-glycerol 3-phosphate + ACP in the cytosol. glycerol-3-phosphate acyltransferase (C14:0) (EC 2.3.1.15), no gene assigned.
- 1-tetradecanoyl-sn-glycerol 3-phosphate + H+ + Myristoyl-ACP → 1,2-ditetradecanoyl-sn-glycerol 3-phosphate + ACP in the cytosol. 1-tetradecanoyl-sn-glycerol 3-phosphate O-acyltransferase (n-C14:0) (EC 2.3.1.51), no gene assigned.
- 1,2-ditetradecanoyl-sn-glycerol 3-phosphate + CTP → CDP-1,2-ditetradecanoylglycerol + PPi + H+ in the cytosol. CDP-diacylglycerol synthetase (n-C14:0) (EC 2.7.7.41), no gene assigned.
- Glycerol-3-phosphate + CDP-1,2-ditetradecanoylglycerol → Phosphatidylglycerophosphate ditetradecanoyl + CMP in the cytosol. Phosphatidylglycerol synthase (n-C14:0) (EC 2.7.8.5), no gene assigned.
- H2O + 1,2-ditetradecanoyl-sn-glycerol 3-phosphate → 1,2-Diacyl-sn-glycerol ditetradecanoyl + Phosphate + H+ in the cytosol. Phosphatidate phosphatase (n-C14:0) (EC 3.1.3.4), no gene assigned.
- UDP-glucose + 1,2-Diacyl-sn-glycerol ditetradecanoyl → UDP + Monoglucosyl-1,2 dimyristoylglycerol in the cytosol. myristoyl-UDP-glucosyltransferase (monoglucosyl), no gene assigned.
- Monoglucosyl-1,2 dimyristoylglycerol + UDP-glucose → Diglucosyl-1,2 dimyristoylglycerol + UDP in the cytosol. myristoyl-UDP-glucosyltransferase (diglucosyl), no gene assigned.
- N-Acetyl-beta-D-mannosaminyl-1,4-N-acetyl-D- glucosaminyldiphosphoundecaprenol + CDPglycerol → Teichoic acid + CMP in the cytosol. Teichoic acid biosynthesis, no gene assigned.
- 1.5 generic peptidoglycan (mass) + 0.05 Teichoic acid → Cell Wall polymer in the cytosol. Gram positive cell wall biosynthesis, no gene assigned.
- H2O + AIR → 2 Formate + 4 H+ + 4-Amino-5-phosphomethyl-2-methylpyrimidine in the cytosol. 4-amino-2-methyl-5-phosphomethylpyrimidine synthetase, no gene assigned.
- dATP + 0.5 dCTP + TTP + 0.5 dGTP + 4 ATP + H2O → DNA replication + 4 ADP + 4 Phosphate + PPi in the cytosol. DNA replication, no gene assigned.
- 16 NADPH + 15 H+ + Acetoacetyl-ACP + 7 Malonyl-acyl-carrierprotein- → 8 H2O + 16 NADP + 7 CO2 + 7 ACP + Octadecanoyl-ACP in the cytosol. Fatty Acid Biosynthesis (N-C18:0), no gene assigned.
- 1-octadecanoyl-sn-glycerol 3-phosphate + Octadecanoyl-ACP + 2 H+ → 1,2-dioctadecanoyl-sn-glycerol 3-phosphate + ACP in the cytosol. 1-octadecanoyl-sn-glycerol 3-phosphate O-acyltransferase (n-C18:0) (EC 2.3.1.51), no gene assigned.
- CTP + 1,2-dioctadecanoyl-sn-glycerol 3-phosphate → PPi + H+ + CDP-1,2-dioctadecanoylglycerol in the cytosol. CDP-diacylglycerol synthetase (n-C18:0) (EC 2.7.7.41), no gene assigned.
- CDP-1,2-dioctadecanoylglycerol + Glycerol-3-phosphate → CMP + Phosphatidylglycerophosphate dioctadecanoyl in the cytosol. Phosphatidylglycerol synthase (n-C18:0) (EC 2.7.8.5), no gene assigned.
- Phosphatidylglycerophosphate dioctadecanoyl + H2O → Phosphatidylglycerol dioctadecanoyl + Phosphate + H+ in the cytosol. phosphatidylglycerol phosphate phosphatase (n-C18:0) (EC 3.1.3.27), no gene assigned.
- H+ + Glycerol-3-phosphate + Octadecanoyl-ACP → ACP + 1-octadecanoyl-sn-glycerol 3-phosphate in the cytosol. glycerol-3-phosphate acyltransferase (C18:0) (EC 2.3.1.15), no gene assigned.
- Undecaprenyl-diphospho-N-acetylmuramoyl-(N-acetylglucosamine)-L-alanyl-gamma-D-glutamyl-L-lysyl-D-alanyl-D-alanine + Undecaprenyl-diphospho-N-acetylmuramoyl--N-acetylglucosamine-L-ala-D-glu-meso-2-6-diaminopimeloyl-D-ala-D-ala + 4 ATP + H2O → generic peptidoglycan (mass) + Bactoprenyl diphosphate + 0.5 D-Alanine + 4 ADP + 4 Phosphate in the cytosol. Peptidoglycan synthesis, no gene assigned.
- 0.5 CTP + 0.5 UTP + 2 ATP + 0.5 GTP + H2O → RNA transcription + 2 ADP + 2 Phosphate + PPi in the cytosol. RNA transcription, no gene assigned.
- Carboxybiotin-carboxyl-carrier protein + Acetyl-CoA ⇌ Holo-[carboxylase] + Malonyl-CoA in the cytosol. Acetyl-Coa Carboxylase (Biotin-Dependent) (EC 6.4.1.2), encoded by lmo:lmo1573 or lmo:lmo1572.
- 14 NADPH + Acetyl-CoA + 20 H+ + 7 Malonyl-CoA → 6 H2O + 14 NADP + 8 CoA + 7 CO2 + Palmitate in the cytosol. B-Ketoacyl Synthetase (Palmitate, N-C16:0), no gene assigned.
- ATP + H2CO3 + Holo-[carboxylase] ⇌ ADP + Phosphate + H+ + Carboxybiotin-carboxyl-carrier protein in the cytosol. biotin carboxylase (EC 6.3.4.14), encoded by lmo:lmo1357.